One subsystem of 1235800.0 (lanl/friendlyNets), a genome-scale metabolic model of Lachnospiraceae bacterium 10-1: 11 reactions and 12 genes.
The model file names no subsystems; reactions are grouped by the subsystem or pathway that their identifiers have in BiGG, VMH, KEGG or MetaCyc, so a group may be only a fragment of its pathway.

1. 5-Amino-2-oxopentanoate:2-oxoglutarate aminotransferase, EC 2.6.1.9
   L-histidinol-phosphate + 2-Oxoglutarate <=> imidazole acetol-phosphate + L-Glutamate  (cytosol)
   Genes: EOS76811.1

2. 1-(5-phospho-D-ribosyl)-ATP:diphosphate phospho-alpha-D-ribosyl-transferase, EC 2.4.2.17
   ATP + PRPP => Phosphoribosyl-ATP + PPi + H+  (cytosol)
   Genes: EOS78427.1 or EOS78426.1

3. Phosphoribosyl-ATP pyrophosphohydrolase, EC 3.6.1.31
   H2O + Phosphoribosyl-ATP => PPi + 2 H+ + Phosphoribosyl-AMP  (cytosol)
   Genes: EOS78423.1

4. 1-(5-phospho-D-ribosyl)-AMP 1,6-hydrolase, EC 3.5.4.19
   Phosphoribosyl-AMP + H2O <=> phosphoribosylformiminoaicar-phosphate  (cytosol)
   Genes: EOS78423.1

5. N-(5'-Phospho-D-ribosylformimino)-5-amino-1- (5''-phospho-D-ribosyl)-4-imidazolecarboxamide ketol-isomerase, EC 5.3.1.16
   H+ + phosphoribosylformiminoaicar-phosphate <=> phosphoribulosylformimino-AICAR-phosphate  (cytosol)
   Genes: EOS77627.1

6. Imidazole-glycerol-3-phosphate synthase, EC 2.4.2.-, 4.1.3.-, 4.3.2.10
   L-Glutamine + phosphoribulosylformimino-AICAR-phosphate => D-erythro-imidazol-glycerol-phosphate + AICAR + L-Glutamate + 2 H+  (cytosol)
   Genes: EOS75108.1 or EOS75107.1

7. D-erythro-1-(Imidazol-4-yl)glycerol 3-phosphate hydro-lyase, EC 4.2.1.19
   D-erythro-imidazol-glycerol-phosphate => H2O + imidazole acetol-phosphate  (cytosol)
   Genes: EOS78424.1

8. L-Histidinol-phosphate phosphohydrolase, EC 3.1.3.15
   H2O + L-histidinol-phosphate => L-Histidinol + Phosphate  (cytosol)
   Genes: EOS72836.1

9. L-Histidinol:NAD+ oxidoreductase, EC 1.1.1.23
   NAD + L-Histidinol <=> L-Histidinal + NADH + H+  (cytosol)
   Genes: EOS78425.1

10. L-Histidinal:NAD+ oxidoreductase, EC 1.1.1.23
   H2O + NAD + L-Histidinal => L-Histidine + NADH + 2 H+  (cytosol)
   Genes: EOS78425.1

11. Imidazole acetaldehyde:NAD+ oxidoreductase, EC 1.2.1.3
   Imidazole acetaldehyde + H2O + NAD => 4-Imidazoleacetate + NADH + 2 H+  (cytosol)
   Genes: EOS75553.1 or EOS75732.1

Subsystem: Histidine metabolism